Oxidative Phosphorylation in Methylomonas koyamae
Subsystem of ModelSeed_model_Methylomonas_koyamae (xinlia/BuildGEM), a genome-scale metabolic model of Methylomonas koyamae. It holds 9 reactions and 16 genes.
The model file names no subsystems; reactions are grouped by the subsystem or pathway that their identifiers have in BiGG, VMH, KEGG or MetaCyc, so a group may be only a fragment of its pathway.

- 2 H+ [cytosol] + H2 [cytosol] + Ubiquinone-8 [cytosol] -> 2 H+ [extracellular space] + Ubiquinol-8 [cytosol]. hydrogenase (ubiquinone-8: 2 protons) (EC 1.18.99.1), encoded by MKFW12EY_RS18905 and MKFW12EY_RS02890. MetaNetX MNXR100753.
- FADH2 + Ubiquinone-8 -> FAD + H+ + Ubiquinol-8 in the cytosol. succinate dehyrdogenase, encoded by MKFW12EY_RS10000 or MKFW12EY_RS10005. MetaNetX MNXR104630.
- NADH [cytosol] + NADP [cytosol] + 2 H+ [extracellular space] -> NAD [cytosol] + NADPH [cytosol] + 2 H+ [cytosol]. NAD(P) transhydrogenase (EC 1.6.1.1), encoded by MKFW12EY_RS09475. Rhea 11695; MetaNetX MNXR104805.
- 2 H+ [cytosol] + Nitrate [cytosol] + Ubiquinol-8 [cytosol] -> H2O [cytosol] + 2 H+ [extracellular space] + Nitrite [cytosol] + Ubiquinone-8 [cytosol]. Nitrate reductase (Ubiquinol-8) (EC 1.7.99.4), encoded by MKFW12EY_RS11050. MetaNetX MNXR101986.
- NADH + H+ + 2-Demethylmenaquinone 8 -> NAD + 2-Demethylmenaquinol 8 in the cytosol. quinone reductase (EC 1.6.5.2, 1.6.5.3), encoded by MKFW12EY_RS21320 or MKFW12EY_RS19115. MetaNetX MNXR101876.
- 0.5 O2 [cytosol] + 2.5 H+ [cytosol] + Ubiquinol-8 [cytosol] -> H2O [cytosol] + 2.5 H+ [extracellular space] + Ubiquinone-8 [cytosol]. cytochrome oxidase bo3 (ubiquinol-8: 2.5 protons), encoded by (MKFW12EY_RS18905 and MKFW12EY_RS02895 and MKFW12EY_RS02890 and MKFW12EY_RS18895) or MKFW12EY_RS10000 or (MKFW12EY_RS00710 and MKFW12EY_RS00705). MetaNetX MNXR97035.
- H2O2 + 2 H+ + 2 Cytochrome c2+ <-> 2 H2O + 2 Cytochrome c3+ in the cytosol. Ferrocytochrome-c:hydrogen-peroxide oxidoreductase (EC 1.11.1.5), encoded by MKFW12EY_RS12065 and MKFW12EY_RS02870. Rhea 16584; KEGG R00017; MetaNetX MNXR138164.
- NADH + H+ + Menaquinone 8 -> NAD + Menaquinol 8 in the cytosol. NADH dehydrogenase (menaquinone-8 & 0 protons) (EC 1.6.5.3), encoded by MKFW12EY_RS21320 or MKFW12EY_RS19115. MetaNetX MNXR101863.
- 2 H+ [cytosol] + Nitrate [cytosol] + Menaquinol 8 [cytosol] -> H2O [cytosol] + 2 H+ [extracellular space] + Nitrite [cytosol] + Menaquinone 8 [cytosol]. Nitrate reductase (Menaquinol-8), encoded by (MKFW12EY_RS11055 and MKFW12EY_RS10500) or MKFW12EY_RS11050. MetaNetX MNXR101988.

Genes: MKFW12EY_RS18905, MKFW12EY_RS02890, MKFW12EY_RS10000, MKFW12EY_RS10005, MKFW12EY_RS21320, MKFW12EY_RS19115, MKFW12EY_RS09475, MKFW12EY_RS11055, MKFW12EY_RS10500, MKFW12EY_RS11050, MKFW12EY_RS02895, MKFW12EY_RS18895, MKFW12EY_RS00710, MKFW12EY_RS00705, MKFW12EY_RS12065, MKFW12EY_RS02870